ModelinRefCondition_phpyr_c (bgoli/cbmpy-dev): Arginine and proline metabolism
Organism: an organism or community that the file does not name
34 reactions.
The model file names no subsystems; reactions are grouped by the subsystem or pathway that their identifiers have in BiGG, VMH, KEGG or MetaCyc, so a group may be only a fragment of its pathway.

reaction | equation | compartment | EC | gene rule | PMID
HPROb: L-hydroxyproline reductase (NADP) | 2 H+ + NADPH + L-1-Pyrroline-3-hydroxy-5-carboxylate <-> NADP+ + trans-4-Hydroxy-L-proline | cytosol | 1.5.1.12, 1.5.1.2 | - | -
HPROa: L-hydroxyproline reductase (NAD) | 2 H+ + NADH + L-1-Pyrroline-3-hydroxy-5-carboxylate <-> NAD+ + trans-4-Hydroxy-L-proline | cytosol | 1.5.1.12, 1.5.1.2 | - | -
PROAKGOX1r: L-Proline,2-oxoglutarate:oxygen oxidoreductase (4-hydroxylating) (ER) | O2 + L-Proline + 2-Oxoglutarate <-> Succinate + CO2 + trans-4-Hydroxy-L-proline | cytosol | 1.14.11, 1.14.11.2 | - | -
CBMK: Carbamate kinase | ATP + CO2 + Ammonium -> ADP + 2 H+ + Carbamoyl phosphate | cytosol | - | - | -
OCBT: ornithine carbamoyltransferase | Carbamoyl phosphate + Ornithine <-> H+ + Phosphate + L-Citrulline | cytosol | 2.1.3.3 | - | -
ARGSS: argininosuccinate synthase | ATP + L-Aspartate + L-Citrulline -> H+ + Diphosphate + AMP + N(omega)-(L-Arginino)succinate | cytosol | 6.3.4.5 | - | -
ARGSL: argininosuccinate lyase | N(omega)-(L-Arginino)succinate <-> Fumarate + L-Arginine | cytosol | 4.3.2.1 | - | -
ARGDC: arginine decarboxylase | H+ + L-Arginine -> CO2 + Agmatine | cytosol | 4.1.1.19 | - | -
AGMT: agmatinase | H2O + Agmatine -> Putrescine + Urea | cytosol | 3.5.3.11 | - | -
SPMS: spermidine synthase | Putrescine + S-Adenosylmethioninamine -> H+ + 5-Methylthioadenosine + Spermidine | cytosol | 2.5.1.16 | - | -
MTAP: 5'-methylthioadenosine phosphorylase | Phosphate + 5-Methylthioadenosine -> Adenine + 5-Methylthio-5-deoxy-D-ribose 1-phosphate | cytosol | 2.4.2.28 | - | -
MTRI: 5-methylthioribose-1-phosphate isomerase | 5-Methylthio-5-deoxy-D-ribose 1-phosphate -> 5-Methylthio-5-deoxy-D-ribulose 1-phosphate | cytosol | 5.3.1.23 | - | -
AMID: amidase | H2O + 4-Guanidinobutanamide -> Ammonium + 4-Guanidinobutanoate | cytosol | 3.5.1.4 | - | -
GDBTALDH: 4 Guanidinobutanoate | 4-Guanidinobutanal + NAD+ + H2O <-> 4-Guanidinobutanoate + NADH + H+ | cytosol | 1.2.1.54 | - | -
GUDBUTNAH: 4-Guanidinobutanoate amidinohydrolase | 4-Guanidinobutanoate + H2O -> 4-Aminobutanoate + Urea | cytosol | 3.5.3.7 | - | -
ABTA: 4-aminobutyrate transaminase | 4-Aminobutanoate + 2-Oxoglutarate -> L-Glutamate + Succinic semialdehyde | cytosol | 2.6.1.19 | - | -
ACGS: N-acetylglutamate synthase | Acetyl-CoA + L-Glutamate -> H+ + N-Acetyl-L-glutamate + CoA | cytosol | 2.3.1.1 | - | -
ACGK: acetylglutamate kinase | ATP + N-Acetyl-L-glutamate -> ADP + N-Acetyl-L-glutamyl 5-phosphate | cytosol | 2.7.2.8 | - | -
AGPR: N-acetyl-g-glutamyl-phosphate reductase | NADP+ + Phosphate + N-Acetyl-L-glutamate 5-semialdehyde <-> H+ + NADPH + N-Acetyl-L-glutamyl 5-phosphate | cytosol | 1.2.1.38 | - | -
ACOTA: acetylornithine transaminase | N2-Acetyl-L-ornithine + 2-Oxoglutarate <-> L-Glutamate + N-Acetyl-L-glutamate 5-semialdehyde | cytosol | 2.6.1.11 | - | -
GLU5K: glutamate 5-kinase | ATP + L-Glutamate -> ADP + L-Glutamate 5-phosphate | cytosol | 2.7.2.11 | - | -
G5SD: glutamate-5-semialdehyde dehydrogenase | H+ + NADPH + L-Glutamate 5-phosphate -> NADP+ + Phosphate + L-Glutamate 5-semialdehyde | cytosol | 1.2.1.41 | - | -
G5SADs: L-glutamate 5-semialdehyde dehydratase (spontaneous) | L-Glutamate 5-semialdehyde -> H+ + H2O + 1-Pyrroline-5-carboxylate | cytosol | - | - | -
P5CR: pyrroline-5-carboxylate reductase(nadph) | 2 H+ + NADPH + 1-Pyrroline-5-carboxylate -> NADP+ + L-Proline | cytosol | 1.5.1.2 | - | -
PROD2: Proline dehydrogenase | FAD [cytosol] + L-Proline [cytosol] -> H+ [cytosol] + FADH2 [extracellular space] + 1-Pyrroline-5-carboxylate [cytosol] | several | 1.5.-.-, 1.5.99.8 | - | -
P5CD: 1-pyrroline-5-carboxylate dehydrogenase | NAD+ + 2 H2O + 1-Pyrroline-5-carboxylate -> H+ + NADH + L-Glutamate | cytosol | 1.2.1.88, 1.5.1.12 | - | -
P5CRx: pyrroline-5-carboxylate reductase(nadh) | 2 H+ + NADH + 1-Pyrroline-5-carboxylate -> NAD+ + L-Proline | cytosol | 1.5.1.2, 1.5.99.8 | - | -
NABTNO: N4-Acetylaminobutanal_NAD+ oxidoreductase | NAD+ + H2O + N4-Acetylaminobutanal -> 2 H+ + NADH + 4-Acetamidobutanoate | cytosol | 1.2.1.3 | - | -
ORNTA: ornithine transaminase | 2-Oxoglutarate + Ornithine -> L-Glutamate + L-Glutamate 5-semialdehyde | cytosol | 2.6.1.13 | - | -
ABUTD: Aminobutyraldehyde dehydrogenase | NAD+ + H2O + 4-Aminobutanal -> 2 H+ + NADH + 4-Aminobutanoate | cytosol | 1.2.1.-, 1.2.1.19, 1.2.1.3 | - | -
ADMDC: adenosylmethionine decarboxylase | H+ + S-Adenosyl-L-methionine -> CO2 + S-Adenosylmethioninamine | cytosol | 4.1.1.50 | - | -
CBPS: carbamoyl-phosphate synthase (glutamine-hydrolysing) | 2 ATP + H2O + Bicarbonate + L-Glutamine -> 2 ADP + 2 H+ + Phosphate + L-Glutamate + Carbamoyl phosphate | cytosol | 6.3.5.5 | - | -
PHCD: L-1-pyrroline-3-hydroxy-5-carboxylate dehydrogenase | NAD+ + 2 H2O + L-1-Pyrroline-3-hydroxy-5-carboxylate -> H+ + NADH + L-erythro-4-Hydroxyglutamate | cytosol | 1.2.1.88, 1.5.1, 1.5.1.12 | - | -
EHGLAT: L-erythro-4-Hydroxyglutamate_2-oxoglutarate aminotransferase | 2-Oxoglutarate + L-erythro-4-Hydroxyglutamate -> L-Glutamate + 4-Hydroxy-2-oxoglutarate | cytosol | 2.6.1.23 | - | -